One subsystem of GCF_020709315.1 (pascalaldo/bigg_models_data), a genome-scale metabolic model of an organism or community that the file does not name: 4 reactions and 2 genes.
The model file names no subsystems; reactions are grouped by the subsystem or pathway that their identifiers have in BiGG, VMH, KEGG or MetaCyc, so a group may be only a fragment of its pathway.

reaction | equation | compartment | EC | gene rule | PMID
ALAS | Glycine + H+ + Succinyl-CoA <=> 5-Amino-4-oxopentanoate + CO2 + CoA | cytosol | - | - | -
SERDA | L-Serine => 2-aminoprop-2-enoate + H2O + H+ | cytosol | - | CLOINNGCF_020709315_04585 | -
APDH | 2-aminoprop-2-enoate + H2O + H+ => Ammonium + Pyruvate | cytosol | - | - | -
Serine racemase | L-Serine <=> D-Serine | cytosol | 5.1.1.10, 5.1.1.18 | CLOINNGCF_020709315_09315 | -

Subsystem: Glycine, serine and threonine metabolism